One subsystem of Path2Models BMID000000141914, a genome-scale metabolic model of Brucella melitensis biotype 2 (strain ATCC 23457): 13 reactions and 23 genes.
The model assigns no subsystems; reactions are grouped by the KEGG pathway of their KEGG reaction, so a group may be only a fragment of its pathway. Arrows are two-way because the pipeline did not curate directions.

1. D-glucose-6-phosphate:NADP+ 1-oxidoreductase, EC 1.1.1.49
   H(+) + 6-O-phosphono-D-glucono-1,5-lactone + NADPH <=> NADP(+) + beta-D-glucose 6-phosphate(2-)  (intracellular)
   Genes: BMEA_B0756 or MetaCyc_GJOX_2917_MONOMER
   KEGG R00835, R02736

2. 6-phospho-D-gluconate:NADP+ 2-oxidoreductase (decarboxylating), EC 1.1.1.-, 1.1.1.44
   CO(2) + D-ribulose 5-phosphate(2-) + NADPH <=> 6-phosphonatooxy-D-gluconate + NADP(+)  (intracellular)
   Genes: BMEA_B0114 or MetaCyc_GJOX_2296_MONOMER or MetaCyc_GJOX_961_MONOMER
   KEGG R01528

3. Isocitrate:NADP+ oxidoreductase (decarboxylating), EC 1.1.1.42
   CO(2) + 2-oxoglutarate + NADPH <=> NADP(+) + isocitrate(3-)  (intracellular)
   Genes: BMEA_A1243
   KEGG R00267

4. glutathione:NADP+ oxidoreductase, EC 1.6.4.2, 1.8.1.7
   H(+) + glutathione disulfide(2-) + NADPH <=> NADP(+) + 2 glutathione  (intracellular)
   Genes: BMEA_A1053 or MetaCyc_GJOX_1761_MONOMER
   KEGG R00115

5. gamma-L-glutamyl-L-cysteine:glycine ligase (ADP-forming), EC 6.3.2.3
   H(+) + glutathione + ADP + phosphate <=> glycine + ATP + L-gamma-glutamyl-L-cysteinate(1-)  (intracellular)
   Genes: BMEA_A2193
   KEGG R00497

6. L-glutamate:L-cysteine gamma-ligase (ADP-forming), EC 6.3.2.2
   H(+) + L-gamma-glutamyl-L-cysteinate(1-) + ADP + phosphate <=> ATP + L-cysteine zwitterion + L-glutamate  (intracellular)
   Genes: BMEA_B0741
   KEGG R00894

7. L-cysteinylglycine dipeptidase, EC 3.4.11.1, 3.4.11.2, 3.4.11.23, 3.4.13.-, 3.4.13.18, 3.4.13.3
   H2O + L-cysteinylglycine <=> glycine + L-cysteine zwitterion  (intracellular)
   Genes: BMEA_A0655 or BMEA_A0725 or BMEA_A2241 or MetaCyc_GJOX_630_MONOMER
   KEGG R00899

8. R04951, EC 3.4.11.1, 3.4.11.2, 3.4.11.23, 3.4.13.-
   H2O + R-S-Cysteinylglycine <=> S-alkyl-L-cysteine + glycine  (intracellular)
   Genes: BMEA_A0655 or BMEA_A0725 or BMEA_A2241
   KEGG R04951

9. 5-oxo-L-proline amidohydrolase (ATP-hydrolysing), EC 3.5.2.9
   2 H2O + ATP + 5-oxo-L-prolinate <=> H(+) + ADP + L-glutamate + phosphate  (intracellular)
   Genes: BMEA_B0652 or MetaCyc_GJOX_2823_MONOMER
   KEGG R00251

10. RX:glutathione R-transferase, EC 2.5.1.18
   hexyl group + R-S-Glutathione <=> glutathione + RX  (intracellular)
   Genes: BMEA_A0665 or BMEA_A0739 or BMEA_A1546 or BMEA_B0987 or BMEA_B1029
   KEGG R03522

11. glutathione:L-amino-acid 5-glutamyltransferase, EC 2.3.2.2
   H(+) + an L-amino acid + glutathione <=> 5-L-glutamyl amino acid + L-cysteinylglycine  (intracellular)
   KEGG R01262

12. (5-L-Glutamyl)-L-amino-acid 5-glutamyltransferase (cyclizing), EC 2.3.2.4
   H(+) + an L-amino acid + 5-oxo-L-prolinate <=> 5-L-glutamyl amino acid  (intracellular)
   KEGG R03749

13. L-ornithine carboxy-lyase (putrescine-forming), EC 4.1.1.17
   H(+) + L-ornithinium(1+) <=> putrescine + CO(2)  (intracellular)
   Genes: BMEA_B0103 or MetaCyc_GJOX_2286_MONOMER
   KEGG R00670

Subsystem: Glutathione metabolism